MetaCyc:TCA cycle variation V (plant) in an organism or community that the file does not name
Subsystem of Model Exported from COBRA Toolbox (emilpaulitz/PCM), a genome-scale metabolic model of an organism or community that the file does not name. It holds 6 reactions and 2 genes.

reaction | equation | compartment | EC | gene rule | PMID
(S)-malate:NAD+ oxidoreductase | NAD+ + Malate <-> NADH + Oxaloacetate + H+, proton | chloroplast | 1.1.1.37 | ATJea_3G43270 | -
acetyl-CoA:oxaloacetate C-acetyltransferase (thioester-hydrolysing) | H2O, water + [FA0705] CoA 2:0 [Acetyl coenzyme A] + Oxaloacetate -> CoA + H+, proton + Citrate | chloroplast | 2.3.3.1, 2.3.3.3, 2.3.3.5, 2.3.3.16 | - | -
citrate hydro-lyase (cis-aconitate-forming) | Citrate <-> H2O, water + cis-Aconitate | chloroplast | 4.2.1.3 | ATJea_2G13650 | -
(S)-malate hydro-lyase (fumarate-forming) | Malate <-> H2O, water + Fumarate | chloroplast | 4.2.1.2 | - | -
(S)-malate:NAD+ oxidoreductase (decarboxylating) | NAD+ + Malate -> NADH + CO2, carbon dioxide + Pyruvate | chloroplast | 1.1.1.38, 1.1.1.39 | - | -
2-oxoglutarate:NAD+ 2-oxidoreductase (CoA-succinylating); | NAD+ + CoA + alpha-Ketoglutarate, 2-Oxoglutarate -> NADH + CO2, carbon dioxide + Succinyl-CoA | chloroplast | 1.2.1.105 | - | -